Valine, leucine and isoleucine degradation - Helicobacter pylori HUP-B14
KEGG pathway hcn00280
Organism: Helicobacter pylori HUP-B14 (Prokaryotes > Bacteria > Campylobacterota > Helicobacter)
Projected from a reference pathway through KEGG orthologs, so not all of it need apply to this organism.
Class: Metabolism > Amino acid metabolism

Reactions
* L-Leucine <=> 4-Methyl-2-oxopentanoate. L-Leucine + 2-Oxoglutarate <=> 4-Methyl-2-oxopentanoate + L-Glutamate (R01090, EC 2.6.1.42). Catalysed by branched-chain amino acid aminotransferase: HPB14_07050.
* Acetyl-CoA <=> Acetoacetyl-CoA. 2 Acetyl-CoA <=> CoA + Acetoacetyl-CoA (R00238, EC 2.3.1.9). Catalysed by acetyl-CoA C-acetyltransferase: HPB14_03240.
* (S)-3-Hydroxyisobutyrate <=> (S)-Methylmalonate semialdehyde. (S)-3-Hydroxyisobutyrate + NAD+ <=> (S)-Methylmalonate semialdehyde + NADH + H+ (R05066, EC 1.1.1.31). Catalysed by 3-hydroxyisobutyrate dehydrogenase: HPB14_03465.
* Acetoacetate <=> Acetoacetyl-CoA. Succinyl-CoA + Acetoacetate <=> Succinate + Acetoacetyl-CoA (R00410, EC 2.8.3.5). Catalysed by 3-oxoacid CoA-transferase subunit A: HPB14_03235; 3-oxoacid CoA-transferase subunit B: HPB14_03230.
* L-Valine <=> 3-Methyl-2-oxobutanoic acid. L-Valine + 2-Oxoglutarate <=> 3-Methyl-2-oxobutanoic acid + L-Glutamate (R01214, EC 2.6.1.42). Catalysed by branched-chain amino acid aminotransferase: HPB14_07050.
* L-Isoleucine <=> (S)-3-Methyl-2-oxopentanoic acid. L-Isoleucine + 2-Oxoglutarate <=> (S)-3-Methyl-2-oxopentanoic acid + L-Glutamate (R02199, EC 2.6.1.42). Catalysed by branched-chain amino acid aminotransferase: HPB14_07050.
